Generated from BioCyc Pathway/Genome Database (SystemsBioinformatics/pub-data): L-histidine biosynthesis
Organism: an organism or community that the file does not name
11 reactions and 11 genes.
The model file names no subsystems; reactions are grouped by the subsystem or pathway that their identifiers have in BiGG, VMH, KEGG or MetaCyc, so a group may be only a fragment of its pathway.

1. 5-Amino-2-oxopentanoate:2-oxoglutarate aminotransferase (HISTAMINOTRANS-RXN), EC 2.6.1.9
   L-histidinol phosphate + 2-oxoglutarate <-> imidazole acetol-phosphate + L-glutamate  (CCO-CYTOSOL)
   Genes: (BP2194) or (BP3769)

2. 1-(5-Phospho-D-ribosyl)-ATP:pyrophosphate phosphoribosyl-transferase (ATPPHOSPHORIBOSYLTRANS-RXN), EC 2.4.2.17
   H+ + ATP + 5-phospho-alpha-D-ribose 1-diphosphate -> 1-(5-phospho-beta-D-ribosyl)-ATP + diphosphate  (CCO-CYTOSOL)
   Genes: (BP2189) or (BP3767)

3. Phosphoribosyl-ATP pyrophosphohydrolase (HISTPRATPHYD-RXN), EC 3.6.1.31
   1-(5-phospho-beta-D-ribosyl)-ATP + H2O -> 1-(5-phospho-beta-D-ribosyl)-AMP + diphosphate + 2 H+  (CCO-CYTOSOL)
   Genes: BP3775

4. 1-(5-phospho-D-ribosyl)-AMP 1,6-hydrolase (HISTCYCLOHYD-RXN), EC 3.5.4.19
   1-(5-phospho-beta-D-ribosyl)-AMP + H2O -> 1-(5-phospho-beta-D-ribosyl)-5-[(5-phosphoribosylamino)methylideneamino]imidazole-4-carboxamide  (CCO-CYTOSOL)
   Genes: BP3774

5. N-(5'-Phospho-D-ribosylformimino)-5-amino-1- (PRIBFAICARPISOM-RXN), EC 5.3.1.16
   1-(5-phospho-beta-D-ribosyl)-5-[(5-phosphoribosylamino)methylideneamino]imidazole-4-carboxamide -> phosphoribulosylformimino-AICAR-phosphate  (CCO-CYTOSOL)
   Genes: BP3772

6. RXN-17900
   phosphoribulosylformimino-AICAR-phosphate + ammonium -> D-erythro-imidazole-glycerol-phosphate + 5-amino-1-(5-phospho-D-ribosyl)imidazole-4-carboxamide + H2O + H+  (CCO-CYTOSOL)
   Genes: (BP3771) or (BP3773)

7. D-erythro-1-(Imidazol-4-yl)glycerol 3-phosphate hydro-lyase (IMIDPHOSDEHYD-RXN), EC 4.2.1.19
   D-erythro-imidazole-glycerol-phosphate -> imidazole acetol-phosphate + H2O  (CCO-CYTOSOL)
   Genes: BP3770

8. Imidazole-glycerol-3-phosphate synthase (GLUTAMIDOTRANS-RXN), EC 4.3.2.-
   phosphoribulosylformimino-AICAR-phosphate + L-glutamine -> H+ + L-glutamate + D-erythro-imidazole-glycerol-phosphate + 5-amino-1-(5-phospho-D-ribosyl)imidazole-4-carboxamide  (CCO-CYTOSOL)
   Genes: (BP3773) or (BP3771)

9. L-Histidinol-phosphate phosphohydrolase (HISTIDPHOS-RXN), EC 3.1.3.15
   L-histidinol phosphate + H2O -> histidinol + phosphate  (CCO-CYTOSOL)

10. L-Histidinol:NAD+ oxidoreductase (HISTOLDEHYD-RXN)
   histidinol + NAD+ <-> H+ + histidinal + NADH  (CCO-CYTOSOL)
   Genes: BP3768

11. L-Histidinal:NAD+ oxidoreductase (HISTALDEHYD-RXN)
   histidinal + NAD+ + H2O -> 2 H+ + L-histidine + NADH  (CCO-CYTOSOL)
   Genes: BP3768

Genes: BP3771, BP3773, BP3775, BP3774, BP3772, BP3770, BP2194, BP3769, BP3768, BP2189, BP3767